One subsystem of Path2Models BMID000000140583, a genome-scale metabolic model of Burkholderia mallei (strain SAVP1): 38 reactions and 48 genes.
The model assigns no subsystems; reactions are grouped by the KEGG pathway of their KEGG reaction, so a group may be only a fragment of its pathway. Arrows are two-way because the pipeline did not curate directions.

1. L-serine hydro-lyase (adding homocysteine; L-cystathionine-forming), EC 4.2.1.22
   H2O + L-cystathionine dizwitterion ⇌ homocysteine zwitterion + L-serine  (intracellular)
   Genes: BMASAVP1_A2123 or MetaCyc_GHFL_2123_MONOMER
   KEGG R01290

2. O4-succinyl-L-homoserine:hydrogen sulfide S-(3-amino-3-carboxypropyl)transferase, EC 2.5.1.-, 2.5.1.48, 4.2.99.9
   O-succinyl-L-homoserinate(1-) + hydrogen sulfide ⇌ homocysteine zwitterion + succinate(2-)  (intracellular)
   Genes: BMASAVP1_1657 or MetaCyc_GHFL_5188_MONOMER
   KEGG R01288

3. 5-Methyltetrahydrofolate:L-homocysteine S-methyltransferase, EC 2.1.1.13, 2.1.1.14
   L-methionine zwitterion + (6S)-5,6,7,8-tetrahydrofolate ⇌ homocysteine zwitterion + 5-methyltetrahydrofolate(2-)  (intracellular)
   Genes: BMASAVP1_A0249 or BMASAVP1_A0250 or BMASAVP1_A2616 or MetaCyc_GHFL_250_MONOMER or MetaCyc_GHFL_251_MONOMER
   KEGG R00946

4. L-cystathionine L-homocysteine-lyase (deaminating; pyruvate-forming), EC 4.4.1.8
   H2O + L-cystathionine dizwitterion ⇌ homocysteine zwitterion + NH4(+) + pyruvate  (intracellular)
   Genes: BMASAVP1_A1803 or MetaCyc_GHFL_1804_MONOMER
   KEGG R01286

5. 5-Methyltetrahydropteroyltri-L-glutamate:L-homocysteine S-methyltransferase, EC 2.1.1.14
   homocysteine zwitterion + 5-methyltetrahydropteroyltri-L-glutamate(4-) ⇌ tetrahydropteroyltri-L-glutamate(4-) + L-methionine zwitterion  (intracellular)
   Genes: BMASAVP1_A2616 or BMASAVP1_A0249 or BMASAVP1_A0250 or MetaCyc_GHFL_2616_MONOMER
   KEGG R04405

6. R07396, EC 2.6.1.2, 2.6.1.42, 2.6.1.5, 2.6.1.57, 2.6.1.6, 2.6.1.73
   4-methylthio-2-oxobutanoate + L-glutamate ⇌ 2-oxoglutarate + L-methionine zwitterion  (intracellular)
   Genes: BMASAVP1_1738
   KEGG R07396

7. L-cysteate:2-oxoglutarate aminotransferase, EC 2.6.1.1
   2-oxoglutarate + L-cysteate(1-) ⇌ 3-sulfonatopyruvate(2-) + L-glutamate  (intracellular)
   Genes: MetaCyc_GHFL_762_MONOMER
   KEGG R02433

8. ATP:L-methionine S-adenosyltransferase, EC 2.5.1.6
   H2O + ATP + L-methionine zwitterion ⇌ diphosphate(3-) + S-adenosyl-L-methionine + phosphate  (intracellular)
   Genes: BMASAVP1_A2924 or MetaCyc_GHFL_2923_MONOMER
   KEGG R00177

9. S-Adenosyl-L-methionine:L-homocysteine S-methyltransferase, EC 2.1.1.-, 2.1.1.10
   H(+) + S-adenosyl-L-homocysteine + L-methionine zwitterion ⇌ homocysteine zwitterion + S-adenosyl-L-methionine  (intracellular)
   Genes: BMASAVP1_A0249 or BMASAVP1_A0250 or BMASAVP1_A2616
   KEGG R00650

10. S-adenosyl-L-methionine carboxy-lyase [(5-deoxy-5-adenosyl)(3-aminopropyl)methylsulfonium-forming], EC 4.1.1.50
   H(+) + S-adenosyl-L-methionine ⇌ CO(2) + S-adenosylmethioninaminium  (intracellular)
   KEGG R00178

11. S-adenosylmethioninamine:putrescine 3-aminopropyltransferase, EC 2.5.1.16
   H(+) + spermidine(3+) + 5'-S-methyl-5'-thioadenosine ⇌ putrescine + S-adenosylmethioninaminium  (intracellular)
   Genes: BMASAVP1_A0390 or MetaCyc_GHFL_391_MONOMER
   KEGG R01920

12. S-adenosylmethioninamine:spermidine 3-aminopropyltransferase, EC 2.5.1.16, 2.5.1.22
   H(+) + 5'-S-methyl-5'-thioadenosine + spermine(4+) ⇌ spermidine(3+) + S-adenosylmethioninaminium  (intracellular)
   Genes: BMASAVP1_A0390
   KEGG R02869

13. S-Adenosyl-L-homocysteine hydrolase, EC 3.3.1.1
   S-adenosyl-L-homocysteine + H2O ⇌ homocysteine zwitterion + adenosine  (intracellular)
   Genes: BMASAVP1_A3417 or MetaCyc_GHFL_3416_MONOMER
   KEGG R00192

14. O-acetyl-L-homoserine:hydrogen sulfide S-(3-amino-3-carboxypropyl)transferase, EC 2.5.1.49, 4.2.99.10, 4.2.99.8
   O-acetyl-L-homoserine zwitterion + hydrogen sulfide ⇌ homocysteine zwitterion + acetate  (intracellular)
   Genes: BMASAVP1_0901 or MetaCyc_GHFL_4432_MONOMER
   KEGG R01287

15. O3-acetyl-L-serine:hydrogen-sulfide 2-amino-2-carboxyethyltransferase, EC 2.5.1.47, 2.5.1.49, 2.5.1.65, 4.2.99.8
   acetate + L-cysteine zwitterion ⇌ O-acetyl-L-serine zwitterion + hydrogen sulfide  (intracellular)
   Genes: BMASAVP1_A2123 or BMASAVP1_A2562 or MetaCyc_GHFL_4432_MONOMER or MetaCyc_GHFL_2123_MONOMER or MetaCyc_GHFL_2562_MONOMER
   KEGG R00897

16. acetyl-CoA:L-serine O-acetyltransferase, EC 2.3.1.30
   CoA + O-acetyl-L-serine zwitterion ⇌ acetyl-CoA(4-) + L-serine  (intracellular)
   Genes: BMASAVP1_0451 or BMASAVP1_1194 or BMASAVP1_A2165 or MetaCyc_GHFL_3983_MONOMER or MetaCyc_GHFL_4725_MONOMER or MetaCyc_GHFL_2165_MONOMER
   KEGG R00586

17. Acetyl-CoA:L-homoserine O-acetyltransferase, EC 2.3.1.31
   CoA + O-acetyl-L-homoserine zwitterion ⇌ acetyl-CoA(4-) + L-homoserine zwitterion  (intracellular)
   Genes: BMASAVP1_A2907 or MetaCyc_GHFL_2906_MONOMER
   KEGG R01776

18. L-Homoserine:NAD+ oxidoreductase, EC 1.1.1.3
   H(+) + NADH(2-) + L-aspartate 4-semialdehyde ⇌ L-homoserine zwitterion + NAD(+)  (intracellular)
   Genes: BMASAVP1_A1875
   KEGG R01773

19. L-homoserine:NADP+ oxidoreductase, EC 1.1.1.3
   H(+) + L-aspartate 4-semialdehyde + NADPH ⇌ L-homoserine zwitterion + NADP(+)  (intracellular)
   Genes: BMASAVP1_A1875 or MetaCyc_GHFL_1876_MONOMER
   KEGG R01775

20. L-Aspartate-4-semialdehyde:NADP+ oxidoreductase (phosphorylating), EC 1.2.1.11
   H(+) + 4-phosphonato-L-aspartic acid(2-) + NADPH ⇌ L-aspartate 4-semialdehyde + NADP(+) + phosphate  (intracellular)
   Genes: BMASAVP1_1645 or MetaCyc_GHFL_5176_MONOMER
   KEGG R02291

21. L-Serine hydro-lyase, EC 4.3.1.17
   2-aminoacrylic acid + H2O ⇌ L-serine  (intracellular)
   Genes: BMASAVP1_A3314
   KEGG R00590

22. O3-Acetyl-L-serine acetate-lyase (adding hydrogen sulfide), EC 2.5.1.47, 2.5.1.48
   H(+) + S-sulfo-L-cysteine + acetate ⇌ trioxidosulfanidosulfate(1-) + O-acetyl-L-serine zwitterion  (intracellular)
   Genes: BMASAVP1_A2562 or MetaCyc_GHFL_4432_MONOMER or MetaCyc_GHFL_2123_MONOMER or MetaCyc_GHFL_2562_MONOMER
   KEGG R03132

23. 3-Mercaptopyruvate:cyanide sulfurtransferase, EC 2.8.1.2
   pyruvate + trioxidosulfanidosulfate(1-) ⇌ 3-mercaptopyruvate + HSO(3)(-)  (intracellular)
   Genes: BMASAVP1_1507
   KEGG R03105

24. O-acetyl-L-homoserine acetate-lyase (L-homocysteine forming), EC 2.5.1.49
   H(+) + thioredoxin + trioxidosulfanidosulfate(1-) + O-acetyl-L-homoserine zwitterion ⇌ homocysteine zwitterion + thioredoxin disulfide + acetate + HSO(3)(-)  (intracellular)
   Genes: BMASAVP1_0901
   KEGG R02026

25. Trimethylaminoacetate:L-homosysteine S-methyltransferase, EC 2.1.1.5
   homocysteine zwitterion + betaine ⇌ N,N-dimethylglycine zwitterion + L-methionine zwitterion  (intracellular)
   Genes: BMASAVP1_A0249 or BMASAVP1_A0250 or BMASAVP1_A2616
   KEGG R02821

26. L-methionine methanethiol-lyase (deaminating;2-oxobutanoate-forming), EC 4.4.1.11
   H2O + L-methionine zwitterion ⇌ NH4(+) + 2-oxobutanoate + methanethiol  (intracellular)
   Genes: BMASAVP1_0300 or MetaCyc_GHFL_3832_MONOMER
   KEGG R00654

27. L-cystathionine cysteine-lyase (deaminating; 2-oxobutanoate-forming), EC 4.4.1.1
   H2O + L-cystathionine dizwitterion ⇌ NH4(+) + 2-oxobutanoate + L-cysteine zwitterion  (intracellular)
   Genes: MetaCyc_GHFL_2123_MONOMER
   KEGG R01001

28. L-Cysteine hydrogen-sulfide-lyase (deaminating; pyruvate-forming), EC 4.1.99.1, 4.4.1.1, 4.4.1.8
   H2O + L-cysteine zwitterion ⇌ H(+) + NH4(+) + pyruvate + hydrogen sulfide  (intracellular)
   Genes: BMASAVP1_A1803
   KEGG R00782

29. D-cysteine sulfide-lyase (deaminating; pyruvate-forming), EC 4.4.1.15
   H2O + D-cysteine zwitterion ⇌ H(+) + NH4(+) + pyruvate + hydrogen sulfide  (intracellular)
   Genes: BMASAVP1_A0774 or MetaCyc_GHFL_775_MONOMER
   KEGG R01874

30. L-Cystine L-Cysteine-lyase (deaminating), EC 4.4.1.1, 4.4.1.8
   H2O + L-cystine zwitterion ⇌ NH4(+) + pyruvate + 3-disulfanyl-L-alanine zwitterion  (intracellular)
   Genes: BMASAVP1_A1803
   KEGG R02408

31. L-Methionine:oxygen oxidoreductase (deaminating), EC 1.4.3.2
   H2O + dioxygen + L-methionine zwitterion ⇌ NH4(+) + hydrogen peroxide + 4-methylthio-2-oxobutanoate  (intracellular)
   Genes: BMASAVP1_1738
   KEGG R00648

32. L-Cysteine:oxygen oxidoreductase, EC 1.13.11.20
   H(+) + 3-sulfino-L-alanine ⇌ dioxygen + L-cysteine zwitterion  (intracellular)
   Genes: MetaCyc_GHFL_1178_MONOMER or MetaCyc_GHFL_1179_MONOMER
   KEGG R00893

33. O-Succinyl-L-homoserine succinate-lyase (adding cysteine), EC 2.5.1.48, 4.2.99.9
   H(+) + succinate(2-) + L-cystathionine dizwitterion ⇌ L-cysteine zwitterion + O-succinyl-L-homoserinate(1-)  (intracellular)
   Genes: MetaCyc_GHFL_1804_MONOMER
   KEGG R03260

34. S-(5-deoxy-D-ribos-5-yl)-L-homocysteine homocysteine-lyase [(4S)-4,5-dihydroxypentan-2,3-dione-forming], EC 4.4.1.21
   homocysteine zwitterion + (S)-4,5-dihydroxypentane-2,3-dione ⇌ S-(5-deoxy-D-ribos-5-yl)-L-homocysteine zwitterion  (intracellular)
   KEGG R01291

35. S-Adenosyl-L-homocysteine homocysteinylribohydrolase, EC 3.2.2.9
   adenine + S-(5-deoxy-D-ribos-5-yl)-L-homocysteine zwitterion ⇌ S-adenosyl-L-homocysteine + H2O  (intracellular)
   Genes: BMASAVP1_A1462 or MetaCyc_GHFL_1463_MONOMER
   KEGG R00194

36. ATP:L-aspartate 4-phosphotransferase, EC 2.7.2.4
   ATP + L-aspartate(1-) ⇌ 4-phosphonato-L-aspartic acid(2-) + ADP  (intracellular)
   Genes: BMASAVP1_A2154 or MetaCyc_GHFL_2154_MONOMER
   KEGG R00480

37. Methylthioadenosine methylthioribohydrolase, EC 3.2.2.16, 3.2.2.9
   adenine + 5-S-methyl-5-thio-alpha-D-ribofuranose ⇌ 5'-S-methyl-5'-thioadenosine + H2O  (intracellular)
   Genes: BMASAVP1_A1462
   KEGG R01401

38. 5-Methylthio-5-deoxy-D-ribose-1-phosphate ketol-isomerase, EC 5.3.1.23
   S-methyl-5-thio-alpha-D-ribose 1-phosphate(2-) ⇌ S-methyl-5-thio-D-ribulose 1-phosphate(2-)  (intracellular)
   KEGG R04420

Genes: BMASAVP1_A2123, MetaCyc_GHFL_2123_MONOMER, BMASAVP1_A2154, MetaCyc_GHFL_2154_MONOMER, BMASAVP1_1645, MetaCyc_GHFL_5176_MONOMER, BMASAVP1_A1875, MetaCyc_GHFL_1876_MONOMER, BMASAVP1_1657, MetaCyc_GHFL_5188_MONOMER, BMASAVP1_1738, BMASAVP1_A1462, BMASAVP1_A0390, MetaCyc_GHFL_391_MONOMER, BMASAVP1_A0249, BMASAVP1_A0250, BMASAVP1_A2616, MetaCyc_GHFL_250_MONOMER, MetaCyc_GHFL_251_MONOMER, BMASAVP1_A1803, MetaCyc_GHFL_1804_MONOMER, MetaCyc_GHFL_2616_MONOMER, BMASAVP1_A2924, MetaCyc_GHFL_2923_MONOMER, BMASAVP1_A3417, MetaCyc_GHFL_3416_MONOMER, MetaCyc_GHFL_1463_MONOMER, BMASAVP1_0300, MetaCyc_GHFL_3832_MONOMER, BMASAVP1_A2562, MetaCyc_GHFL_4432_MONOMER, MetaCyc_GHFL_2562_MONOMER, BMASAVP1_0451, BMASAVP1_1194, BMASAVP1_A2165, MetaCyc_GHFL_3983_MONOMER, MetaCyc_GHFL_4725_MONOMER, MetaCyc_GHFL_2165_MONOMER, BMASAVP1_A3314, BMASAVP1_A0774, MetaCyc_GHFL_775_MONOMER, BMASAVP1_1507, BMASAVP1_A2907, MetaCyc_GHFL_2906_MONOMER, BMASAVP1_0901, MetaCyc_GHFL_1178_MONOMER, MetaCyc_GHFL_1179_MONOMER, MetaCyc_GHFL_762_MONOMER

Subsystem: Cysteine and methionine metabolism